Lactobacillus coryniformis subsp. coryniformis KCTC 3167 = DSM 20001 (Tjmoutinho/Lactobacillus): Inositol phosphate metabolism
Organism: Loigolactobacillus coryniformis subsp. coryniformis KCTC 3167 = DSM 20001
3 reactions and 2 genes.
The model file names no subsystems; reactions are grouped by the subsystem or pathway that their identifiers have in BiGG, VMH, KEGG or MetaCyc, so a group may be only a fragment of its pathway.

reaction | equation | compartment | EC | gene rule | PMID
rxn00881_c: 1D-myo-Inositol 1-phosphate phosphohydrolase | H2O + Inositol 1-phosphate -> Phosphate + L-Inositol | cytosol | 3.1.3.25 | 913848_._6_._peg_._2179 | -
rxn00882_c: 1D-myo-Inositol 4-phosphate phosphohydrolase | H2O + Inositol 4-phosphate -> Phosphate + L-Inositol | cytosol | 3.1.3.25 | 913848_._6_._peg_._2179 | -
rxn12147_c: 3D-(3,5/4)-Trihydroxycyclohexane-1,2-dione acylhydrolase (decyclizing) | H2O + DKDI -> H+ + 5-Deoxy glucuronic acid | cytosol | 3.7.1.-, 3.7.1.22 | 913848_._6_._peg_._1517 | -

Genes: 913848_._6_._peg_._2179, 913848_._6_._peg_._1517